De Novo Triacylglycerol Biosynthesis TG(20:3(8Z,11Z,14Z)/18:1(9Z)/22:2(13Z,16Z)) (PW143092)

Organism: Mus musculus
Category: Metabolic
Propagated by homology from PW035929

Description
A triglyceride (TG, triacylglycerol, TAG, or triacylglyceride) is an ester derived from glycerol and three fatty acids. Triglycerides are the main constituents of body fat in humans and other animals, as well as vegetable fat. They are also present in the blood to enable the bidirectional transference of adipose fat and blood glucose from the liver, and are a major component of human skin oils. (Wikipedia) De novo biosynthesis of triglycerides is also known as the phosphatidic acid pathway, and it is mainly associated with the liver and adipose tissue. All membrane-localized enzymes are coloured dark green in the image. First, dihydroxyacetone phosphate (or glycerone phosphate) from glycolysis is used by the cytosolic enzyme glycerol-3-phosphate dehydrogenase [NAD(+)] to synthesize sn-glycerol 3-phosphate. Second, the mitochondrial outer membrane enzyme glycerol-3-phosphate acyltransferase esterifies an acyl-group to the sn-1 position of sn-glycerol 3-phosphate to form 1-acyl-sn-glycerol 3-phosphate (lysophosphatidic acid or LPA). The next three steps are localized to the endoplasmic reticulum membrane. The enzyme 1-acyl-sn-glycerol-3-phosphate acyltransferase converts LPA into phosphatidic acid (1,2-diacyl-sn-glycerol 3-phosphate) by esterifying an acyl-group to the sn-2 position of the glycerol backbone. Next, magnesium-dependent phosphatidate phosphatase catalyzes the conversion of phosphatidic acid into diacylglycerol. Last, the enzyme diacylglycerol O-acyltransferase synthesizes triacylglycerol from diacylglycerol and a fatty acyl-CoA.

Proteins
Glycerol-3-phosphate dehydrogenase [NAD(+)], cytoplasmic (Gpd1, P13707); Glycerol-3-phosphate dehydrogenase [NAD(+)], cytoplasmic (Gpd1, Q5DTS5); Glycerol-3-phosphate acyltransferase; 1-acyl-sn-glycerol-3-phosphate acyltransferase

Genes in the diagram
Gpam, Agpat1, Lpin1, Dgat1

Metabolites
Coenzyme A; DG(20:3(8Z,11Z,14Z)/18:1(9Z)/0:0); Dihomo-γ-Linolenoyl-CoA; Dihydroxyacetone phosphate; Docosadienoyl-CoA; Glycerol 3-phosphate; Hydrogen Ion; LysoPA(20:3(8Z,11Z,14Z)/0:0); NAD; NADH; Oleoyl-CoA; PA(20:3(8Z,11Z,14Z)/18:1(9Z)); Phosphate; TG(20:3(8Z,11Z,14Z)/18:1(9Z)/22:2(13Z,16Z)); Water

Reactions among these elements
1. Dihydroxyacetone phosphate + NADH => Glycerol 3-phosphate + NAD; catalysed by Glycerol-3-phosphate dehydrogenase [NAD(+)], cytoplasmic (Gpd1)
2. Dihomo-γ-Linolenoyl-CoA + Glycerol 3-phosphate => Coenzyme A + LysoPA(20:3(8Z,11Z,14Z)/0:0); catalysed by Glycerol-3-phosphate acyltransferase (Gpam)
3. LysoPA(20:3(8Z,11Z,14Z)/0:0) + Oleoyl-CoA => Coenzyme A + PA(20:3(8Z,11Z,14Z)/18:1(9Z)); catalysed by 1-Acyl-sn-glycerol-3-phosphate acyltransferase
4. PA(20:3(8Z,11Z,14Z)/18:1(9Z)) + Water => DG(20:3(8Z,11Z,14Z)/18:1(9Z)/0:0) + Phosphate; catalysed by Phosphatidate phosphatase
5. DG(20:3(8Z,11Z,14Z)/18:1(9Z)/0:0) + Docosadienoyl-CoA => TG(20:3(8Z,11Z,14Z)/18:1(9Z)/22:2(13Z,16Z)) + Coenzyme A; catalysed by Diacylglycerol O-acyltransferase